Pathway: Carbapenem biosynthesis - Marinobacter sp. CP1
KEGG pathway mari00332
Organism: Marinobacter sp. CP1 (Prokaryotes > Bacteria > other Gammaproteobacteria > Marinobacter)
Derived from the reference map by orthology, which does not show that the pathway is active here.
Only part of this genome's gene assignments is listed here.
Class: Metabolism > Biosynthesis of other secondary metabolites

Reactions:
- L-Glutamate => L-Glutamyl 5-phosphate. ATP + L-Glutamate <=> ADP + L-Glutamyl 5-phosphate (R00239, EC 2.7.2.11). Catalysed by glutamate 5-kinase: ACP86_13935.
- L-Glutamyl 5-phosphate => L-Glutamate 5-semialdehyde. L-Glutamate 5-semialdehyde + Orthophosphate + NADP+ <=> L-Glutamyl 5-phosphate + NADPH + H+ (R03313, EC 1.2.1.41). Catalysed by glutamate-5-semialdehyde dehydrogenase: ACP86_14415.
